Cardiolipin Biosynthesis CL(i-13:0/i-12:0/a-21:0/a-13:0) (SMP0056957, PW057878)

Organism: Homo sapiens
Category: Disease

Description:
Cardiolipin (CL) is an important component of the inner mitochondrial membrane where it constitutes about 20% of the total lipid composition. It is essential for the optimal function of numerous enzymes that are involved in mitochondrial energy metabolism. (Wikipedia) Cardiolipin biosynthesis occurs mainly in the mitochondria, but there also exists an alternative synthesis route for CDP-diacylglycerol that takes place in the endoplasmic reticulum. This second route may supplement this pathway. All membrane-localized enzymes are coloured dark green in the image. First, dihydroxyacetone phosphate (or glycerone phosphate) from glycolysis is used by the cytosolic enzyme glycerol-3-phosphate dehydrogenase [NAD(+)] to synthesize sn-glycerol 3-phosphate. Second, the mitochondrial outer membrane enzyme glycerol-3-phosphate acyltransferase esterifies an acyl-group to the sn-1 position of sn-glycerol 3-phosphate to form 1-acyl-sn-glycerol 3-phosphate (lysophosphatidic acid or LPA). Third, the enzyme 1-acyl-sn-glycerol-3-phosphate acyltransferase converts LPA into phosphatidic acid (PA or 1,2-diacyl-sn-glycerol 3-phosphate) by esterifying an acyl-group to the sn-2 position of the glycerol backbone. PA is then transferred to the inner mitochondrial membrane to continue cardiolipin synthesis. Fourth, magnesium-dependent phosphatidate cytidylyltransferase catalyzes the conversion of PA into CDP-diacylglycerol. Fifth, CDP-diacylglycerol--glycerol-3-phosphate 3-phosphatidyltransferase synthesizes phosphatidylglycerophosphate (PGP). Sixth, phosphatidylglycerophosphatase and protein-tyrosine phosphatase dephosphorylates PGP to form phosphatidylglycerol (PG). Last, cardiolipin synthase catalyzes the synthesis of cardiolipin by transferring a phosphatidyl group from a second CDP-diacylglycerol to PG. It requires a divalent metal cation cofactor. Newly synthesized cardiolipins undergo remodeling, a process carried out by the enzyme tafazzin. A mutated tafazzin gene disrupts this post-synthetic remodeling and causes Barth syndrome (BTHS), an X-linked human disease (PMID: 16973164). BTHS patients seem to lack acyl specificity and consequently, many potential cardiolipin species can exist (PMID: 16226238).

Reactions and transport:
1. NADH + Dihydroxyacetone phosphate + Hydrogen Ion => NAD + Glycerol 3-phosphate; enzyme: Glycerol-3-phosphate dehydrogenase [NAD(+)], cytoplasmic (GPD1)
2. Isotridecanoyl-CoA + Glycerol 3-phosphate => Coenzyme A + LPA(i-13:0/0:0); enzyme: Glycerol-3-phosphate acyltransferase 1, mitochondrial (GPAM)
3. LPA(i-13:0/0:0) + Isododecanoyl-CoA => Coenzyme A + PA(i-13:0/i-12:0); enzyme: 1-acyl-sn-glycerol-3-phosphate acyltransferase epsilon (AGPAT5)
4. Cytidine triphosphate + PA(i-13:0/i-12:0) => CDP-DG(i-13:0/i-12:0) + Pyrophosphate; enzyme: Phosphatidate cytidylyltransferase 2 (CDS2); EC 2.7.7.41
5. CDP-DG(i-13:0/i-12:0) + Glycerol 3-phosphate => Cytidine monophosphate + PGP(i-13:0/i-12:0); enzyme: CDP-diacylglycerol--glycerol-3-phosphate 3-phosphatidyltransferase, mitochondrial (PGS1); EC 2.7.8.5
6. Water + PGP(i-13:0/i-12:0) => PG(i-13:0/i-12:0) + Phosphate; enzyme: Phosphatidylglycerophosphatase and protein-tyrosine phosphatase 1 (PTPMT1)
7. PG(i-13:0/i-12:0) + CDP-DG(a-21:0/a-13:0) => Cytidine monophosphate + CL(i-13:0/i-12:0/a-21:0/a-13:0); enzyme: Cardiolipin synthase (CRLS1)

Linked pathways:
Glycolysis via Dihydroxyacetone phosphate

Proteins:
Phosphatidate cytidylyltransferase 2 (CDS2, O95674); Cardiolipin synthase (CRLS1, Q9UJA2); CDP-diacylglycerol--glycerol-3-phosphate 3-phosphatidyltransferase, mitochondrial (PGS1, Q32NB8); Glycerol-3-phosphate acyltransferase 1, mitochondrial (GPAM, Q9HCL2); Glycerol-3-phosphate dehydrogenase [NAD(+)], cytoplasmic (GPD1, P21695); Phosphatidylglycerophosphatase and protein-tyrosine phosphatase 1 (PTPMT1, Q8WUK0); 1-acyl-sn-glycerol-3-phosphate acyltransferase epsilon (AGPAT5, Q9NUQ2)

Metabolites:
CDP-DG(a-21:0/a-13:0); CDP-DG(i-13:0/i-12:0); CL(i-13:0/i-12:0/a-21:0/a-13:0); Coenzyme A; Cytidine monophosphate; Cytidine triphosphate; Dihydroxyacetone phosphate; Glycerol 3-phosphate; Hydrogen Ion; Isododecanoyl-CoA; Isotridecanoyl-CoA; LPA(i-13:0/0:0); NAD; NADH; PA(i-13:0/i-12:0); PG(i-13:0/i-12:0); PGP(i-13:0/i-12:0); Phosphate; Pyrophosphate; Water

References:
PMID 16678169, PMID 21173190, PMID 22409430, PMID 18238778, PMID 16460752, PMID 24549054, PMID 7772607, PMID 14702039, PMID 17974005